Lipopolysaccharide biosynthesis in Neisseria cinerea
Subsystem of 483.52 (emmamglass/Bacterial_Pathogens_GENRE_Database), a genome-scale metabolic model of Neisseria cinerea. It holds 20 reactions and 23 genes.
The model file names no subsystems; reactions are grouped by the subsystem or pathway that their identifiers have in BiGG, VMH, KEGG or MetaCyc, so a group may be only a fragment of its pathway.
Identifiers like ncz:NCTC10294_01415 are KEGG genes, often of other species, which seem to stand in for this genome's matching genes.

1. sedoheptulose 7-phosphate isomerase (rxn13947_c), EC 5.3.1.28
   Sedoheptulose7-phosphate <=> D-Glycero-D-manno-heptose7-phosphate  (cytosol)
   Genes: ncz:NCTC10294_01415

2. D-glycero-D-manno-heptose 7-phosphate kinase (rxn13941_c), EC 2.7.1.167
   ATP + D-Glycero-D-manno-heptose7-phosphate <=> D-Glycero-D-manno-heptose1-7-bisphosphate + ADP + H+  (cytosol)
   Genes: ncz:NCTC10294_00462

3. D-Glycero-Beta-D-Manno-Heptose 1,7-Bisphosphate 7-Phosphohydrolase (rxn03919_c), EC 3.1.3.82
   H2O + D-Glycero-D-manno-heptose1-7-bisphosphate <=> Phosphate + D-Glycero-D-manno-heptose1-phosphate  (cytosol)
   Genes: ncz:NCTC10294_01354

4. D-glycero-D-manno-hepose 1-phosphate adenyltransferase (rxn13940_c), EC 2.7.7.70
   D-Glycero-D-manno-heptose1-phosphate + ATP => ADP-D-glycero-D-manno-heptose + PPi  (cytosol)
   Genes: ncz:NCTC10294_01399

5. ADP-D-glycero-D-manno-heptose 6-epimerase (rxn03511_c), EC 5.1.3.20
   ADP-D-glycero-D-manno-heptose <=> ADP-L-glycero-D-manno-heptose  (cytosol)
   Genes: ncz:NCTC10294_00463

6. D-glycero-alpha-D-manno-heptose 7-phosphate aldose-ketose-isomerase (rxn16611_c), EC 5.3.1.28
   Sedoheptulose7-phosphate <=> (5R)-5-[(1R)-1-hydroxy-2-(phosphonatooxy)ethyl]-alpha-D-lyxopyranose  (cytosol)
   Genes: ncz:NCTC10294_01415

7. Udp-2,3-Diacylglucosamine Pyrophosphatase (rxn20046_c), EC 3.6.1.54
   H2O + UDP-2,3-bis(3-hydroxytetradecanoyl)glucosamine => 2 H+ + UMP + Lipid X  (cytosol)
   Genes: ncz:NCTC10294_00194

8. Udp-2,3-Bis(3-Hydroxytetradecanoyl)Glucosamine:2,3-Bis-(3-Hydroxytetradecanoyl)-Alpha-D-Glucosaminyl-1-Phosphate 2,3-Bis(3-Hydroxytetradecanoyl)-Glucosaminyltransferase (rxn03159_c), EC 2.4.1.182
   UDP-2,3-bis(3-hydroxytetradecanoyl)glucosamine + Lipid X <=> Lipid A disaccharide + UDP  (cytosol)
   Genes: ncz:NCTC10294_01717

9. Lipid-A 4'-Kinase (rxn27286_c), EC 2.7.1.130
   Lipid A disaccharide + ATP <=> Lipid IV(A) + ADP + H+  (cytosol)
   Genes: vei:Veis_4893 or ncz:NCTC10294_00304

10. Cmp-3-Deoxy-D-Manno-Oct-2-Ulosonate:Lipid Iva 3-Deoxy-D-Manno-Oct-2-Ulosonate Transferase (rxn03182_c), EC 2.4.99.12
   CMP-KDO + Lipid IV(A) <=> KDO-lipid IV(A) + CMP + H+  (cytosol)
   Genes: hor:Hore_18890 or ncz:NCTC10294_01576

11. Cmp-3-Deoxy-D-Manno-Oct-2-Ulosonate:(Kdo)-Lipid Iva 3-Deoxy-D-Manno-Oct-2-Ulosonate Transferase (rxn03439_c), EC 2.4.99.13
   CMP-KDO + KDO-lipid IV(A) <=> kdo2-lipid iva + CMP + H+  (cytosol)
   Genes: hor:Hore_18890 or ncz:NCTC10294_01576

12. LAUROYLACYLTRAN-RXN (rxn20026_c), EC 2.3.1.-, 2.3.1.241
   kdo2-lipid iva + Dodecanoyl-ACP <=> Lauroyl-KDO2-lipid IV(A) + ACP  (cytosol)
   Genes: gur:Gura_3613 or ncz:NCTC10294_00157 or ncz:NCTC10294_01212

13. Endotoxin Synthesis (myristoyl transferase) (rxn06848_c), EC 2.3.1.-
   kdo2-lipid a + ACP <=> Myristoyl-ACP + Lauroyl-KDO2-lipid IV(A)  (cytosol)
   Genes: btrh:F543_17070

14. (3R)-3-Hydroxymyristoyl-[Acyl-Carrier Protein]:Udp-3-O-[(3R)-3-Hydroxymyristoyl]-Alpha-D-Glucosamine N-Acetyltransferase (rxn06723_c), EC 2.3.1.191
   UDP-2,3-bis(3-hydroxytetradecanoyl)glucosamine + ACP <=> UDP-3-O-(beta-hydroxymyristoyl)-D-glucosamine + HMA  (cytosol)
   Genes: ncz:NCTC10294_01697

15. LpxC deacetylase (rxn31098_c), EC 3.5.1.108
   UDP-3-O-(beta-hydroxymyristoyl)-N-acetylglucosamine + H2O <=> Acetate + UDP-3-O-(beta-hydroxymyristoyl)-D-glucosamine  (cytosol)
   Genes: ncz:NCTC10294_01578 or bip:Bint_0589

16. (R)-3-Hydroxytetradecanoly-[Acyl-Carrier-Protein]:Udp-N-Acetyl-Glucosamine 3-O-(3-Hydroxytetradecanoyl)Transferase (rxn06729_c), EC 2.3.1.129
   UDP-N-acetylglucosamine + H+ + HMA <=> UDP-3-O-(beta-hydroxymyristoyl)-N-acetylglucosamine + ACP  (cytosol)
   Genes: ncz:NCTC10294_01695

17. D-Glycero-Alpha-D-Manno-Heptose 1,7-Bisphosphate 7-Phosphohydrolase (rxn16613_c), EC 3.1.3.83
   (5R)-5-[(1R)-1-hydroxy-2-(phosphonatooxy)ethyl]-1-O-phosphonato-alpha-D-lyxopyranose + H2O <=> 1-O-phosphonato-D-glycero-alpha-D-manno-heptopyranose + Phosphate  (cytosol)
   Genes: ncz:NCTC10294_01354

18. 2-Dehydro-3-deoxy-D-octonate-8-phosphate (rxn32365_c), EC 2.5.1.55, 4.1.2.16
   H2O + Phosphoenolpyruvate + D-Arabinose5-phosphate => Phosphate + 3-Deoxy-D-manno-octulosonate8-phosphate  (cytosol)
   Genes: ncz:NCTC10294_00799

19. 3-Deoxy-Manno-Octulosonate-8-Phosphatase (rxn32076_c), EC 3.1.3.45
   3-Deoxy-D-manno-octulosonate8-phosphate + H2O => KDO + Phosphate  (cytosol)
   Genes: ncz:NCTC10294_00067

20. CTP:3-deoxy-D-manno-octulosonate cytidylyltransferase (rxn02405_c), EC 2.7.7.38
   CTP + KDO => CMP-KDO + PPi + H+  (cytosol)
   Genes: lyj:FKV23_08795 or ncz:NCTC10294_00307